Nucleotide Metabolism in an organism or community that the file does not name
Subsystem of B_thetaiotaomicron (behzadk/ParaGEM), a genome-scale metabolic model of an organism or community that the file does not name. It holds 4 reactions and 4 genes.
The model file names no subsystems; reactions are grouped by the subsystem or pathway that their identifiers have in BiGG, VMH, KEGG or MetaCyc, so a group may be only a fragment of its pathway.

- AMP + Inorganic triphosphate <-> ADP + Diphosphate in the cytosol. Adenylate kinase (Inorganic triphosphate) (EC 2.7.4.3), encoded by AAO79492_1.
- CMP + H+ + H2O -> Ammonium + UMP in the cytosol. CMP deaminase (EC 3.5.4.12), encoded by AAO79365_1.
- ATP + Ammonium + UTP -> ADP + CTP + 2 H+ + Phosphate in the cytosol. CTP synthase  NH3 (EC 6.3.4.2), encoded by AAO75697_1.
- H+ + H2O + 5-Methylcytosine <-> Ammonium + Thymine in the cytosol. 5-Methylcytosine aminohydrolase (EC 3.5.4.1), encoded by AAO77341_1.

Genes: AAO79492_1, AAO79365_1, AAO75697_1, AAO77341_1